A KEGG organism pathway
Organism: Opacimonas immobilis (Prokaryotes > Bacteria > other Gammaproteobacteria > Opacimonas)
Projected from a reference pathway through KEGG orthologs, so not all of it need apply to this organism.
Only part of this genome's gene assignments is listed here.

Reaction sequence 1 (genes listed for only part of it)
(1) L-Glutamate => L-Glutamyl-tRNA(Glu). tRNA(Glu) + L-Glutamate + ATP <=> L-Glutamyl-tRNA(Glu) + Diphosphate + AMP (R05578, EC 6.1.1.17). Catalysed by glutamyl-tRNA synthetase: gltX (ACM613_09950).
(2) L-Glutamyl-tRNA(Glu) => (S)-4-Amino-5-oxopentanoate. L-Glutamyl-tRNA(Glu) + NADPH + H+ <=> (S)-4-Amino-5-oxopentanoate + tRNA(Glu) + NADP+ (R04109, EC 1.2.1.70). Catalysed by glutamyl-tRNA reductase: hemA (ACM613_09505).
(3) (S)-4-Amino-5-oxopentanoate => 5-Aminolevulinate. 5-Aminolevulinate <=> (S)-4-Amino-5-oxopentanoate (R02272, EC 5.4.3.8). Catalysed by glutamate-1-semialdehyde 2,1-aminomutase: hemL (ACM613_01640).
(4) 5-Aminolevulinate => Porphobilinogen. 2 5-Aminolevulinate <=> Porphobilinogen + 2 H2O (R00036, EC 4.2.1.24). Catalysed by porphobilinogen synthase: hemB (ACM613_04615).
(5) Porphobilinogen => Hydroxymethylbilane. 4 Porphobilinogen + H2O <=> Hydroxymethylbilane + 4 Ammonia (R00084, EC 2.5.1.61). Catalysed by hydroxymethylbilane synthase: hemC (ACM613_03620).
(6) Hydroxymethylbilane => Uroporphyrinogen III. Reaction R03165.
(7) Uroporphyrinogen III => Coproporphyrinogen III. Uroporphyrinogen III <=> Coproporphyrinogen III + 4 CO2 (R03197, EC 4.1.1.37). Catalysed by uroporphyrinogen decarboxylase: hemE (ACM613_04075).
(8) Coproporphyrinogen III => Protoporphyrinogen IX. Coproporphyrinogen III + Oxygen <=> Protoporphyrinogen IX + 2 CO2 + 2 H2O (R03220, EC 1.3.3.3). Catalysed by coproporphyrinogen III oxidase: hemF (ACM613_03410). Alternatively: Coproporphyrinogen III + 2 S-Adenosyl-L-methionine <=> Protoporphyrinogen IX + 2 CO2 + 2 L-Methionine + 2 5'-Deoxyadenosine (R06895, EC 1.3.98.3). Catalysed by oxygen-independent coproporphyrinogen III oxidase: hemN (ACM613_10825).
(9) Protoporphyrinogen IX => Protoporphyrin. Reaction R03222 or R09489 or R12605.
(10) Protoporphyrin => Heme. Protoporphyrin + Fe2+ <=> Heme + 2 H+ (R00310, EC 4.98.1.1). Catalysed by protoporphyrin/coproporphyrin ferrochelatase: hemH (ACM613_04135).

Reaction sequence 2 (genes listed for only part of it)
(1) GTP => 2,5-Diamino-6-(5-phospho-D-ribosylamino)pyrimidin-4(3H)-one. GTP + 4 H2O <=> Formate + 2,5-Diamino-6-(5-phospho-D-ribosylamino)pyrimidin-4(3H)-one + 2 Orthophosphate (R00425, EC 3.5.4.25). Catalysed by GTP cyclohydrolase II: ribA (ACM613_03830); 3,4-dihydroxy 2-butanone 4-phosphate synthase / GTP cyclohydrolase II: ribBA (ACM613_06565).
(2) 2,5-Diamino-6-(5-phospho-D-ribosylamino)pyrimidin-4(3H)-one => 5-Amino-6-(5'-phosphoribosylamino)uracil. 2,5-Diamino-6-(5-phospho-D-ribosylamino)pyrimidin-4(3H)-one + H2O <=> 5-Amino-6-(5'-phosphoribosylamino)uracil + Ammonia (R03459, EC 3.5.4.26). Catalysed by diaminohydroxyphosphoribosylaminopyrimidine deaminase / 5-amino-6-(5-phosphoribosylamino)uracil reductase: ribD (ACM613_06555).
(3) 5-Amino-6-(5'-phosphoribosylamino)uracil => 5-Amino-6-(5'-phospho-D-ribitylamino)uracil. 5-Amino-6-(5'-phospho-D-ribitylamino)uracil + NADP+ <=> 5-Amino-6-(5'-phosphoribosylamino)uracil + NADPH + H+ (R03458, EC 1.1.1.193). Catalysed by diaminohydroxyphosphoribosylaminopyrimidine deaminase / 5-amino-6-(5-phosphoribosylamino)uracil reductase: ribD.
(4) 5-Amino-6-(5'-phospho-D-ribitylamino)uracil => 5-Amino-6-(1-D-ribitylamino)uracil. Reaction R07280.
(5) New starting compound: D-Ribulose 5-phosphate => L-3,4-Dihydroxybutan-2-one 4-phosphate. D-Ribulose 5-phosphate <=> L-3,4-Dihydroxybutan-2-one 4-phosphate + Formate (R07281, EC 4.1.99.12). Catalysed by 3,4-dihydroxy 2-butanone 4-phosphate synthase / GTP cyclohydrolase II: ribBA.
(6) 5-Amino-6-(1-D-ribitylamino)uracil + L-3,4-Dihydroxybutan-2-one 4-phosphate => 6,7-Dimethyl-8-(D-ribityl)lumazine. 5-Amino-6-(1-D-ribitylamino)uracil + L-3,4-Dihydroxybutan-2-one 4-phosphate <=> 6,7-Dimethyl-8-(D-ribityl)lumazine + 2 H2O + Orthophosphate (R04457, EC 2.5.1.78). Catalysed by 6,7-dimethyl-8-ribityllumazine synthase: ribE (ACM613_06570).
(7) 6,7-Dimethyl-8-(D-ribityl)lumazine => Riboflavin. Reaction R00066.
(8) Riboflavin => FMN. Reaction R00549.
(9) FMN => FAD. Reaction R00161.

Reaction sequence 3
(1) L-Aspartate => Iminoaspartate. L-Aspartate + Oxygen <=> Iminoaspartate + Hydrogen peroxide (R00481, EC 1.4.3.16). Catalysed by L-aspartate oxidase: nadB (ACM613_06460).
(2) Iminoaspartate => Quinolinate. Quinolinate + 2 H2O + Orthophosphate <=> Iminoaspartate + Glycerone phosphate (R04292, EC 2.5.1.72). Catalysed by quinolinate synthase: nadA (ACM613_11295).
(3) Quinolinate => Nicotinate D-ribonucleotide. Nicotinate D-ribonucleotide + Diphosphate + CO2 <=> Quinolinate + 5-Phospho-alpha-D-ribose 1-diphosphate (R03348, EC 2.4.2.19). Catalysed by nicotinate-nucleotide pyrophosphorylase (carboxylating): nadC (ACM613_05785).
(4) Nicotinate D-ribonucleotide => Deamino-NAD+. ATP + Nicotinate D-ribonucleotide <=> Diphosphate + Deamino-NAD+ (R03005, EC 2.7.7.18). Catalysed by nicotinate-nucleotide adenylyltransferase: nadD (ACM613_10470).
(5) Deamino-NAD+ => NAD+. ATP + Deamino-NAD+ + Ammonia <=> AMP + Diphosphate + NAD+ (R00189, EC 6.3.1.5). Catalysed by NAD+ synthase: nadE (ACM613_06430).

Reaction sequence 4 (genes listed for only part of it)
(1) D-Erythrose 4-phosphate <=> 4-Phospho-D-erythronate. D-Erythrose 4-phosphate + NAD+ + H2O <=> 4-Phospho-D-erythronate + NADH + H+ (R01825, EC 1.2.1.72). Catalysed by D-erythrose 4-phosphate dehydrogenase: epd (ACM613_05580).
(2) 4-Phospho-D-erythronate <=> 2-Oxo-3-hydroxy-4-phosphobutanoate. Reaction R04210.
(3) 2-Oxo-3-hydroxy-4-phosphobutanoate <=> O-Phospho-4-hydroxy-L-threonine. O-Phospho-4-hydroxy-L-threonine + 2-Oxoglutarate <=> 2-Oxo-3-hydroxy-4-phosphobutanoate + L-Glutamate (R05085, EC 2.6.1.52). Catalysed by phosphoserine aminotransferase: serC (ACM613_08490).
(4) O-Phospho-4-hydroxy-L-threonine => 2-Amino-3-oxo-4-phosphonooxybutyrate. O-Phospho-4-hydroxy-L-threonine + NAD+ <=> 2-Amino-3-oxo-4-phosphonooxybutyrate + NADH + H+ (R05681, EC 1.1.1.262). Catalysed by 4-hydroxythreonine-4-phosphate dehydrogenase: pdxA (ACM613_05275).
(5) 2-Amino-3-oxo-4-phosphonooxybutyrate => 3-Amino-2-oxopropyl phosphate. 2-Amino-3-oxo-4-phosphonooxybutyrate <=> 3-Amino-2-oxopropyl phosphate + CO2 (R07406, EC 1.1.1.262). Catalysed by 4-hydroxythreonine-4-phosphate dehydrogenase: pdxA.
(6) 3-Amino-2-oxopropyl phosphate => Pyridoxine phosphate. 3-Amino-2-oxopropyl phosphate + 1-Deoxy-D-xylulose 5-phosphate <=> Pyridoxine phosphate + Orthophosphate + 2 H2O (R05838, EC 2.6.99.2). Catalysed by pyridoxine 5-phosphate synthase: pdxJ (ACM613_05310).
(7) Pyridoxine phosphate => Pyridoxal phosphate. Reaction R00278.

Reaction sequence 5
(1) IMP => N6-(1,2-Dicarboxyethyl)-AMP. GTP + IMP + L-Aspartate <=> GDP + Orthophosphate + N6-(1,2-Dicarboxyethyl)-AMP (R01135, EC 6.3.4.4). Catalysed by adenylosuccinate synthase: ACM613_04690.
(2) N6-(1,2-Dicarboxyethyl)-AMP => AMP. N6-(1,2-Dicarboxyethyl)-AMP <=> Fumarate + AMP (R01083, EC 4.3.2.2). Catalysed by adenylosuccinate lyase: purB (ACM613_10690).
(3) AMP => ADP. ATP + AMP <=> 2 ADP (R00127, EC 2.7.4.3). Catalysed by adenylate kinase: adk (ACM613_07485).
(4) ADP => ATP. ATP + NDP <=> ADP + Nucleoside triphosphate (R00331, EC 2.7.4.6). Catalysed by nucleoside-diphosphate kinase: ndk (ACM613_06180).

Reaction sequence 6
(1) Octanoyl-[acp] => [Lipoyl-carrier protein E2]-N6-octanoyl-L-lysine. Octanoyl-[acp] + Lipoyl-carrier protein E2 <=> [Lipoyl-carrier protein E2]-N6-octanoyl-L-lysine + Acyl-carrier protein (R12427, EC 2.3.1.181). Catalysed by lipoyl(octanoyl) transferase: lipB (ACM613_10510).
(2) [Lipoyl-carrier protein E2]-N6-octanoyl-L-lysine => Enzyme N6-(dihydrolipoyl)lysine. [Lipoyl-carrier protein E2]-N6-octanoyl-L-lysine + [Fe-S] cluster scaffold protein carrying a [4Fe-4S]2+ cluster + 2 S-Adenosyl-L-methionine + 2 Reduced [2Fe-2S] ferredoxin + 8 H+ <=> Enzyme N6-(dihydrolipoyl)lysine + [Fe-S] cluster scaffold protein + 2 Hydrogen sulfide + 4 Fe2+ + 2 L-Methionine + 2 5'-Deoxyadenosine + 2 Oxidized [2Fe-2S] ferredoxin (R12423, EC 2.8.1.8). Catalysed by lipoyl synthase: lipA (ACM613_10515).
(3) From the substrate of step 1: Octanoyl-[acp] => [Glycine cleavage system H]-N6-octanoyl-L-lysine. Octanoyl-[acp] + Glycine cleavage system H <=> [Glycine cleavage system H]-N6-octanoyl-L-lysine + Acyl-carrier protein (R12428, EC 2.3.1.181). Catalysed by lipoyl(octanoyl) transferase: lipB.
(4) [Glycine cleavage system H]-N6-octanoyl-L-lysine => Dihydrolipoylprotein. [Glycine cleavage system H]-N6-octanoyl-L-lysine + [Fe-S] cluster scaffold protein carrying a [4Fe-4S]2+ cluster + 2 S-Adenosyl-L-methionine + 2 Reduced [2Fe-2S] ferredoxin + 8 H+ <=> Dihydrolipoylprotein + [Fe-S] cluster scaffold protein + 2 Hydrogen sulfide + 4 Fe2+ + 2 L-Methionine + 2 5'-Deoxyadenosine + 2 Oxidized [2Fe-2S] ferredoxin (R12424, EC 2.8.1.8). Catalysed by lipoyl synthase: lipA.

Reaction sequence 7 (genes listed for only part of it)
(1) Pimeloyl-[acyl-carrier protein] => 8-Amino-7-oxononanoate. Reaction R10124.
(2) New starting compound: Pimeloyl-CoA => 8-Amino-7-oxononanoate. Reaction R03210.
(3) 8-Amino-7-oxononanoate => 7,8-Diaminononanoate. S-Adenosyl-L-methionine + 8-Amino-7-oxononanoate <=> S-Adenosyl-4-methylthio-2-oxobutanoate + 7,8-Diaminononanoate (R03231, EC 2.6.1.62). Catalysed by adenosylmethionine---8-amino-7-oxononanoate aminotransferase: bioA (ACM613_07605).
(4) 7,8-Diaminononanoate => Dethiobiotin. ATP + 7,8-Diaminononanoate + CO2 <=> ADP + Orthophosphate + Dethiobiotin (R03182, EC 6.3.3.3). Catalysed by dethiobiotin synthetase: bioD (ACM613_07625).
(5) Dethiobiotin => Biotin. Dethiobiotin + Sulfur donor + 2 S-Adenosyl-L-methionine + 2 e- + 2 H+ <=> Biotin + 2 L-Methionine + 2 5'-Deoxyadenosine (R01078, EC 2.8.1.6). Catalysed by biotin synthase: bioB (ACM613_07610).

Reaction sequence 8
(1) L-Glutamate => gamma-L-Glutamyl-L-cysteine. ATP + L-Glutamate + L-Cysteine <=> ADP + Orthophosphate + gamma-L-Glutamyl-L-cysteine (R00894, EC 6.3.2.2). Catalysed by glutamate---cysteine ligase: gshA (ACM613_07045).
(2) gamma-L-Glutamyl-L-cysteine => Glutathione. ATP + gamma-L-Glutamyl-L-cysteine + Glycine <=> ADP + Orthophosphate + Glutathione (R00497, EC 6.3.2.3). Catalysed by glutathione synthase: gshB (ACM613_05550).

Reaction sequence 9 (genes listed for only part of it)
(1) Malonyl-[acyl-carrier protein] => Malonyl-[acp] methyl ester. S-Adenosyl-L-methionine + Malonyl-[acyl-carrier protein] <=> S-Adenosyl-L-homocysteine + Malonyl-[acp] methyl ester (R09543, EC 2.1.1.197). Catalysed by malonyl-CoA O-methyltransferase: ACM613_07620.
(2) Malonyl-[acp] methyl ester => 3-Ketoglutaryl-[acp] methyl ester. Malonyl-[acp] methyl ester + Malonyl-[acyl-carrier protein] <=> 3-Ketoglutaryl-[acp] methyl ester + CO2 + Acyl-carrier protein (R10115, EC 2.3.1.179, 2.3.1.41). Catalysed by 3-oxoacyl-[acyl-carrier-protein] synthase I: fabB (ACM613_11080); 3-oxoacyl-[acyl-carrier-protein] synthase II: fabF (ACM613_08165).
(3) 3-Ketoglutaryl-[acp] methyl ester => 3-Hydroxyglutaryl-[acp] methyl ester. 3-Ketoglutaryl-[acp] methyl ester + NADPH + H+ <=> 3-Hydroxyglutaryl-[acp] methyl ester + NADP+ (R10116, EC 1.1.1.100). Catalysed by 3-oxoacyl-[acyl-carrier protein] reductase: fabG (ACM613_08155).
(4) 3-Hydroxyglutaryl-[acp] methyl ester => Enoylglutaryl-[acp] methyl ester. 3-Hydroxyglutaryl-[acp] methyl ester <=> Enoylglutaryl-[acp] methyl ester + H2O (R10117, EC 4.2.1.59). Catalysed by 3-hydroxyacyl-[acyl-carrier-protein] dehydratase: fabZ (ACM613_11470).
(5) Enoylglutaryl-[acp] methyl ester => Glutaryl-[acp] methyl ester. Reaction R10118.
(6) Glutaryl-[acp] methyl ester => 3-Ketopimeloyl-[acp] methyl ester. Glutaryl-[acp] methyl ester + Malonyl-[acyl-carrier protein] <=> 3-Ketopimeloyl-[acp] methyl ester + CO2 + Acyl-carrier protein (R10119, EC 2.3.1.179, 2.3.1.41). Catalysed by 3-oxoacyl-[acyl-carrier-protein] synthase I: fabB; 3-oxoacyl-[acyl-carrier-protein] synthase II: fabF.
(7) 3-Ketopimeloyl-[acp] methyl ester => 3-Hydroxypimeloyl-[acp] methyl ester. 3-Ketopimeloyl-[acp] methyl ester + NADPH + H+ <=> 3-Hydroxypimeloyl-[acp] methyl ester + NADP+ (R10120, EC 1.1.1.100). Catalysed by 3-oxoacyl-[acyl-carrier protein] reductase: fabG.
(8) 3-Hydroxypimeloyl-[acp] methyl ester => Enoylpimeloyl-[acp] methyl ester. 3-Hydroxypimeloyl-[acp] methyl ester <=> Enoylpimeloyl-[acp] methyl ester + H2O (R10121, EC 4.2.1.59). Catalysed by 3-hydroxyacyl-[acyl-carrier-protein] dehydratase: fabZ.
(9) Enoylpimeloyl-[acp] methyl ester => Pimeloyl-[acyl-carrier protein] methyl ester. Reaction R10122.
(10) Pimeloyl-[acyl-carrier protein] methyl ester => Pimeloyl-[acyl-carrier protein]. Pimeloyl-[acyl-carrier protein] methyl ester + H2O <=> Pimeloyl-[acyl-carrier protein] + Methanol (R09725, EC 3.1.1.85). Catalysed by pimeloyl-[acyl-carrier protein] methyl ester esterase: bioH (ACM613_02485).

Reaction sequence 10 (genes listed for only part of it)
(1) L-Glutamyl-tRNA(Glu) => (S)-4-Amino-5-oxopentanoate. Reaction R04109 (hemA), as in step 2 of reaction sequence 1.
(2) (S)-4-Amino-5-oxopentanoate => 5-Aminolevulinate. Reaction R02272 (hemL), as in step 3 of reaction sequence 1.
(3) 5-Aminolevulinate => Porphobilinogen. Reaction R00036 (hemB), as in step 4 of reaction sequence 1.
(4) Porphobilinogen => Hydroxymethylbilane. Reaction R00084 (hemC), as in step 5 of reaction sequence 1.
(5) Hydroxymethylbilane => Uroporphyrinogen III. Reaction R03165.
(6) Uroporphyrinogen III => Precorrin 2. 2 S-Adenosyl-L-methionine + Uroporphyrinogen III <=> 2 S-Adenosyl-L-homocysteine + Precorrin 2 (R03194, EC 2.1.1.107). Catalysed by uroporphyrin-III C-methyltransferase / precorrin-2 dehydrogenase / sirohydrochlorin ferrochelatase: cysG (ACM613_04795).
(7) Precorrin 2 => Sirohydrochlorin. Precorrin 2 + NAD+ <=> Sirohydrochlorin + NADH + H+ (R03947, EC 1.3.1.76). Catalysed by uroporphyrin-III C-methyltransferase / precorrin-2 dehydrogenase / sirohydrochlorin ferrochelatase: cysG.
(8) Sirohydrochlorin => Siroheme. Siroheme + 2 H+ <=> Fe2+ + Sirohydrochlorin (R02864, EC 4.99.1.4). Catalysed by uroporphyrin-III C-methyltransferase / precorrin-2 dehydrogenase / sirohydrochlorin ferrochelatase: cysG.

Reaction sequence 11
(1) L-Glutamine => Carbamoyl phosphate. 2 ATP + L-Glutamine + HCO3- + H2O <=> 2 ADP + Orthophosphate + L-Glutamate + Carbamoyl phosphate (R00575, EC 6.3.5.5). Catalysed by carbamoyl-phosphate synthase large subunit: carB (ACM613_09625); carbamoyl-phosphate synthase small subunit: carA (ACM613_09630).
(2) Carbamoyl phosphate => N-Carbamoyl-L-aspartate. Carbamoyl phosphate + L-Aspartate <=> Orthophosphate + N-Carbamoyl-L-aspartate (R01397, EC 2.1.3.2). Catalysed by aspartate carbamoyltransferase catalytic subunit: ACM613_01635.
(3) N-Carbamoyl-L-aspartate => (S)-Dihydroorotate. (S)-Dihydroorotate + H2O <=> N-Carbamoyl-L-aspartate (R01993, EC 3.5.2.3). Catalysed by dihydroorotase: pyrC (ACM613_04250).
(4) (S)-Dihydroorotate => Orotate. (S)-Dihydroorotate + Quinone <=> Orotate + Hydroquinone (R01868, EC 1.3.5.2). Catalysed by dihydroorotate dehydrogenase: pyrD (ACM613_08925).
(5) Orotate + 5-Phospho-alpha-D-ribose 1-diphosphate => Orotidine 5'-phosphate. Orotidine 5'-phosphate + Diphosphate <=> Orotate + 5-Phospho-alpha-D-ribose 1-diphosphate (R01870, EC 2.4.2.10). Catalysed by orotate phosphoribosyltransferase: pyrE (ACM613_02685).
(6) Orotidine 5'-phosphate => UMP. Orotidine 5'-phosphate <=> UMP + CO2 (R00965, EC 4.1.1.23). Catalysed by orotidine-5'-phosphate decarboxylase: pyrF (ACM613_08525).

Reaction sequence 12 (genes listed for only part of it)
(1) GTP => 2,5-Diamino-6-(5-phospho-D-ribosylamino)pyrimidin-4(3H)-one. Reaction R00425 (ribA, ribBA), as in step 1 of reaction sequence 2.
(2) 2,5-Diamino-6-(5-phospho-D-ribosylamino)pyrimidin-4(3H)-one => Dihydroneopterin phosphate. Reaction R11072.
(3) Dihydroneopterin phosphate => 7,8-Dihydroneopterin. Reaction R04621.
(4) 7,8-Dihydroneopterin => 6-(Hydroxymethyl)-7,8-dihydropterin. 7,8-Dihydroneopterin <=> Glycolaldehyde + 6-(Hydroxymethyl)-7,8-dihydropterin (R03504, EC 4.1.2.25). Catalysed by 7,8-dihydroneopterin aldolase/epimerase/oxygenase: folB (ACM613_05105).
(5) 6-(Hydroxymethyl)-7,8-dihydropterin => 6-Hydroxymethyl-7,8-dihydropterin diphosphate. ATP + 6-(Hydroxymethyl)-7,8-dihydropterin <=> AMP + 6-Hydroxymethyl-7,8-dihydropterin diphosphate (R03503, EC 2.7.6.3). Catalysed by 2-amino-4-hydroxy-6-hydroxymethyldihydropteridine diphosphokinase: folK (ACM613_04410), folK (ACM613_05110).
(6) From the product of step 4: 6-(Hydroxymethyl)-7,8-dihydropterin => Dihydropteroate. 6-(Hydroxymethyl)-7,8-dihydropterin + 4-Aminobenzoate <=> Dihydropteroate + H2O (R03066, EC 2.5.1.15). Catalysed by dihydropteroate synthase: folP (ACM613_10420).
(7) From the product of step 5: 6-Hydroxymethyl-7,8-dihydropterin diphosphate => Dihydropteroate. 6-Hydroxymethyl-7,8-dihydropterin diphosphate + 4-Aminobenzoate <=> Diphosphate + Dihydropteroate (R03067, EC 2.5.1.15). Catalysed by dihydropteroate synthase: folP.
(8) Dihydropteroate => Dihydrofolate. Reaction R02237.
(9) Dihydrofolate <=> Tetrahydrofolate. Tetrahydrofolate + NAD+ <=> Dihydrofolate + NADH + H+ (R00936, EC 1.5.1.3). Catalysed by dihydrofolate reductase: folA (ACM613_04990). Alternatively: Tetrahydrofolate + NADP+ <=> Dihydrofolate + NADPH + H+ (R00939, EC 1.5.1.3). Catalysed by dihydrofolate reductase: folA.

Reaction sequence 13 (genes listed for only part of it)
(1) Chorismate <=> 4-Hydroxybenzoate. Reaction R01302.
(2) 4-Hydroxybenzoate + all-trans-Polyprenyl diphosphate => 4-Hydroxy-3-polyprenylbenzoate. all-trans-Polyprenyl diphosphate + 4-Hydroxybenzoate <=> 4-Hydroxy-3-polyprenylbenzoate + Diphosphate (R05000, EC 2.5.1.39). Catalysed by 4-hydroxybenzoate polyprenyltransferase: ubiA (ACM613_03585).
(3) 4-Hydroxy-3-polyprenylbenzoate => 2-Polyprenylphenol. 2-Polyprenylphenol + CO2 <=> 4-Hydroxy-3-polyprenylbenzoate (R04985, EC 4.1.1.98). Catalysed by 4-hydroxy-3-polyprenylbenzoate decarboxylase: ubiD (ACM613_01350).
(4) 2-Polyprenylphenol => 2-Polyprenyl-6-hydroxyphenol. Reaction R13439.
(5) 2-Polyprenyl-6-hydroxyphenol => 2-Polyprenyl-6-methoxyphenol. 2-Polyprenyl-6-hydroxyphenol + S-Adenosyl-L-methionine <=> 2-Polyprenyl-6-methoxyphenol + S-Adenosyl-L-homocysteine (R08769, EC 2.1.1.222). Catalysed by 2-polyprenyl-6-hydroxyphenyl methylase / 3-demethylubiquinone-9 3-methyltransferase: ubiG (ACM613_04155), ubiG (ACM613_08480).
(6) 2-Polyprenyl-6-methoxyphenol => 2-Methoxy-6-all-trans-polyprenyl-1,4-benzoquinol. Reaction R13440.
(7) 2-Methoxy-6-all-trans-polyprenyl-1,4-benzoquinol => 5-Methoxy-2-methyl-3-(all-trans-polyprenyl)benzene-1,4-diol. S-Adenosyl-L-methionine + 2-Methoxy-6-all-trans-polyprenyl-1,4-benzoquinol <=> S-Adenosyl-L-homocysteine + 5-Methoxy-2-methyl-3-(all-trans-polyprenyl)benzene-1,4-diol (R09737, EC 2.1.1.201). Catalysed by demethylmenaquinone methyltransferase / 2-methoxy-6-polyprenyl-1,4-benzoquinol methylase: ubiE (ACM613_04575).
(8) 5-Methoxy-2-methyl-3-(all-trans-polyprenyl)benzene-1,4-diol => 3-Demethylubiquinol. Reaction R13441.
(9) 3-Demethylubiquinol => Ubiquinol. S-Adenosyl-L-methionine + 3-Demethylubiquinol <=> S-Adenosyl-L-homocysteine + Ubiquinol (R12657, EC 2.1.1.64). Catalysed by 2-polyprenyl-6-hydroxyphenyl methylase / 3-demethylubiquinone-9 3-methyltransferase: ubiG.

Reaction sequence 14 (genes listed for only part of it)
(1) UMP <=> UDP. ATP + UMP <=> ADP + UDP (R00158, EC 2.7.4.22). Catalysed by uridylate kinase: pyrH (ACM613_11510).
(2) UDP <=> UTP. ATP + UDP <=> ADP + UTP (R00156, EC 2.7.4.6). Catalysed by nucleoside-diphosphate kinase: ndk.
(3) UTP => CTP. Reaction R00571 or R00573.
(4) CTP <=> CDP. ATP + CDP <=> ADP + CTP (R00570, EC 2.7.4.6). Catalysed by nucleoside-diphosphate kinase: ndk.

Reaction sequence 15 (genes listed for only part of it)
(1) Tetrahydrofolate => 5,10-Methylenetetrahydrofolate. 5,10-Methylenetetrahydrofolate + Glycine + H2O <=> Tetrahydrofolate + L-Serine (R00945, EC 2.1.2.1). Catalysed by glycine hydroxymethyltransferase: glyA (ACM613_06545).
(2) 5,10-Methylenetetrahydrofolate <=> 5,10-Methenyltetrahydrofolate. 5,10-Methylenetetrahydrofolate + NADP+ <=> 5,10-Methenyltetrahydrofolate + NADPH (R01220, EC 1.5.1.5). Catalysed by methylenetetrahydrofolate dehydrogenase (NADP+) / methenyltetrahydrofolate cyclohydrolase: folD (ACM613_06260).
(3) 5,10-Methenyltetrahydrofolate <=> 10-Formyltetrahydrofolate. 5,10-Methenyltetrahydrofolate + H2O <=> 10-Formyltetrahydrofolate + H+ (R01655, EC 3.5.4.9). Catalysed by methylenetetrahydrofolate dehydrogenase (NADP+) / methenyltetrahydrofolate cyclohydrolase: folD.
(4) 10-Formyltetrahydrofolate => Tetrahydrofolate. Reaction R00943.

Further reactions
Thiamin monophosphate => Thiamin diphosphate. ATP + Thiamin monophosphate <=> ADP + Thiamin diphosphate (R00617, EC 2.7.4.16). Catalysed by thiamine-monophosphate kinase: thiL (ACM613_06580).
Demethylmenaquinol => Menaquinol. Demethylmenaquinol + S-Adenosyl-L-methionine <=> Menaquinol + S-Adenosyl-L-homocysteine (R09736, EC 2.1.1.163). Catalysed by demethylmenaquinone methyltransferase / 2-methoxy-6-polyprenyl-1,4-benzoquinol methylase: ubiE.
Coproporphyrin III => Fe-coproporphyrin III. Fe-coproporphyrin III + 2 H+ <=> Coproporphyrin III + Fe2+ (R11329, EC 4.99.1.9). Catalysed by protoporphyrin/coproporphyrin ferrochelatase: hemH.
3-Hydroxy-L-kynurenine => 3-Hydroxyanthranilate. 3-Hydroxy-L-kynurenine + H2O <=> 3-Hydroxyanthranilate + L-Alanine (R02668, EC 3.7.1.3). Catalysed by kynureninase: kynU (ACM613_01760).
D-Glucose 1-phosphate => UDP-glucose. UTP + D-Glucose 1-phosphate <=> Diphosphate + UDP-glucose (R00289, EC 2.7.7.9). Catalysed by UTP--glucose-1-phosphate uridylyltransferase: galU (ACM613_11600).
3-Methyl-2-oxobutanoic acid => 2-Dehydropantoate. 5,10-Methylenetetrahydrofolate + 3-Methyl-2-oxobutanoic acid + H2O <=> Tetrahydrofolate + 2-Dehydropantoate (R01226, EC 2.1.2.11). Catalysed by 3-methyl-2-oxobutanoate hydroxymethyltransferase: panB (ACM613_04405).
Pantetheine 4'-phosphate => Dephospho-CoA. ATP + Pantetheine 4'-phosphate <=> Diphosphate + Dephospho-CoA (R03035, EC 2.7.7.3). Catalysed by pantetheine-phosphate adenylyltransferase: coaD (ACM613_03540).
(R)-Pantoate + beta-Alanine => Pantothenate. ATP + (R)-Pantoate + beta-Alanine <=> AMP + Diphosphate + Pantothenate (R02473, EC 6.3.2.1). Catalysed by pantoate--beta-alanine ligase: panC (ACM613_04400).
Dephospho-CoA => CoA. ATP + Dephospho-CoA <=> ADP + CoA (R00130, EC 2.7.1.24). Catalysed by dephospho-CoA kinase: coaE (ACM613_05765).
GTP => (8S)-3',8-Cyclo-7,8-dihydroguanosine 5'-triphosphate. GTP + S-Adenosyl-L-methionine + Reduced acceptor <=> (8S)-3',8-Cyclo-7,8-dihydroguanosine 5'-triphosphate + 5'-Deoxyadenosine + L-Methionine + Acceptor (R09394, EC 4.1.99.22). Catalysed by GTP 3',8-cyclase: moaA (ACM613_03015).
(8S)-3',8-Cyclo-7,8-dihydroguanosine 5'-triphosphate => Precursor Z. (8S)-3',8-Cyclo-7,8-dihydroguanosine 5'-triphosphate + H2O <=> Precursor Z + Diphosphate (R11372, EC 4.6.1.17). Catalysed by cyclic pyranopterin monophosphate synthase: moaC (ACM613_02985).
Molybdopterin => Adenylated molybdopterin. ATP + Molybdopterin <=> Diphosphate + Adenylated molybdopterin (R09726, EC 2.7.7.75). Catalysed by molybdopterin adenylyltransferase: moaB (ACM613_02980).
8-Amino-7-(carboxyamino)nonanoate => Dethiobiotin. 8-Amino-7-(carboxyamino)nonanoate + ATP <=> Dethiobiotin + ADP + Orthophosphate (R12934, EC 6.3.3.3). Catalysed by dethiobiotin synthetase: bioD.
7,8-Dihydroneopterin 3'-triphosphate => Dihydroneopterin phosphate. 7,8-Dihydroneopterin 3'-triphosphate + H2O <=> Dihydroneopterin phosphate + Diphosphate (R04638, EC 3.6.1.67). Catalysed by dihydroneopterin triphosphate diphosphatase: nudB (ACM613_11360).
Chorismate => 4-Amino-4-deoxychorismate. Chorismate + L-Glutamine <=> 4-Amino-4-deoxychorismate + L-Glutamate (R01716, EC 2.6.1.85). Catalysed by para-aminobenzoate synthetase component I: pabB (ACM613_08305).
4-Amino-4-deoxychorismate => 4-Aminobenzoate. 4-Amino-4-deoxychorismate <=> 4-Aminobenzoate + Pyruvate (R05553, EC 4.1.3.38). Catalysed by 4-amino-4-deoxychorismate lyase: pabC (ACM613_08170).
Phylloquinone => Phylloquinol. Phylloquinone + NADH + H+ <=> Phylloquinol + NAD+ (R03816, EC 1.6.5.2). Catalysed by NAD(P)H dehydrogenase (quinone): wrbA (ACM613_09080).
Heme => Heme O. Heme + H2O + trans,trans-Farnesyl diphosphate <=> Heme O + Diphosphate (R07411, EC 2.5.1.141). Catalysed by heme o synthase: cyoE (ACM613_02525).
GTP => 7,8-Dihydroneopterin 3'-triphosphate. GTP + H2O <=> 7,8-Dihydroneopterin 3'-triphosphate + Formate (R00424, EC 3.5.4.16). Catalysed by GTP cyclohydrolase IA: folE (ACM613_04230).
Menaquinone => Menaquinol. Menaquinone + H+ + NADH <=> Menaquinol + NAD+ (R02964, EC 1.6.5.2). Catalysed by NAD(P)H dehydrogenase (quinone): wrbA.
NAD+ => NADP+. ATP + NAD+ <=> ADP + NADP+ (R00104, EC 2.7.1.23). Catalysed by NAD+ kinase: nadK (ACM613_09710).
Dihydrofolate <=> Folate. Dihydrofolate + NAD+ <=> Folate + NADH + H+ (R02235, EC 1.5.1.3). Catalysed by dihydrofolate reductase: folA.
Folate => Tetrahydrofolate. Tetrahydrofolate + 2 NAD+ <=> Folate + 2 NADH + 2 H+ (R00937, EC 1.5.1.3). Catalysed by dihydrofolate reductase: folA.
Folate => Tetrahydrofolate. Tetrahydrofolate + 2 NADP+ <=> Folate + 2 NADPH + 2 H+ (R00940, EC 1.5.1.3). Catalysed by dihydrofolate reductase: folA.
Dihydrofolate <=> Folate. Dihydrofolate + NADP+ <=> Folate + NADPH + H+ (R02236, EC 1.5.1.3). Catalysed by dihydrofolate reductase: folA.
Enzyme N6-(dihydrolipoyl)lysine <=> Enzyme N6-(lipoyl)lysine. Enzyme N6-(dihydrolipoyl)lysine + NAD+ <=> Enzyme N6-(lipoyl)lysine + NADH + H+ (R07618, EC 1.8.1.4). Catalysed by dihydrolipoyl dehydrogenase: lpdA (ACM613_05820).
L-Methionine => S-Adenosyl-L-methionine. Orthophosphate + Diphosphate + S-Adenosyl-L-methionine <=> ATP + L-Methionine + H2O (R00177, EC 2.5.1.6). Catalysed by S-adenosylmethionine synthetase: metK (ACM613_05570).
7,8-Dihydrobiopterin => Tetrahydrobiopterin. Tetrahydrobiopterin + NADP+ <=> 7,8-Dihydrobiopterin + NADPH + H+ (R11765, EC 1.5.1.3). Catalysed by dihydrofolate reductase: folA.

Name of this pathway: Biosynthesis of cofactors - Opacimonas immobilis
KEGG pathway oim01240
Class: Pathway map

Modules complete in this genome
Riboflavin biosynthesis, plants and bacteria, GTP => riboflavin/FMN/FAD (M00125)
Adenine ribonucleotide biosynthesis, IMP => ADP,ATP (M00049)
NAD biosynthesis, aspartate => quinolinate => NAD (M00115)
Glutathione biosynthesis, glutamate => glutathione (M00118)
Coenzyme A biosynthesis, pantothenate => CoA (M00120)
Heme biosynthesis, plants and bacteria, glutamate => heme (M00121)
Biotin biosynthesis, pimeloyl-ACP/CoA => biotin (M00123)
Pyridoxal phosphate biosynthesis, erythrose-4P => pyridoxal-P (M00124)
Lipoic acid biosynthesis, plants and bacteria, octanoyl-ACP => dihydrolipoyl-E2/H (M00881)
